AGORA2 Escherichia coli C844 97: Pyrimidine catabolism
Organism: Escherichia coli C844 97
16 reactions and 21 genes.

1. ATP:2-deoxy-5-hydroxymethylcytidine-5-diphosphate phosphotransferase
   2-Deoxy-5-hydroxymethylcytidine-5-diphosphate + ATP <-> 2-Deoxy-5-hydroxymethylcytidine-5-triphosphate + ADP  (cytosol)
   Genes: WP_000963841.1

2. Cytosine Deaminase, EC 3.5.4.1
   cytosine + Water + proton -> Ammonium + uracil  (cytosol)
   Genes: ECC84497_RS13170 or WP_001298549.1

3. Pyrimidine-Nucleoside Phosphorylase (Uracil), EC 2.4.2.2, 2.4.2.3
   hydrogenphosphate + Uridine <-> alpha-D-Ribose 1-phosphate + uracil  (cytosol)
   Genes: WP_000045180.1 or ECC84497_RS12385

4. dCTP aminohydrolase (dUMP-forming)
   dCTP + 2 Water -> dUMP + Ammonium + Diphosphate  (cytosol)
   Genes: WP_000553547.1 or ECC84497_RS09485

5. 5-Nucleotidase (dUMP), EC 3.1.3.5, 3.1.3.89
   dUMP + Water -> Deoxyuridine + hydrogenphosphate  (cytosol)
   Genes: (ECC84497_RS22165 or ECC84497_RS22155 or ECC84497_RS22170 or ECC84497_RS10935) or ECC84497_RS15555

6. Dihydropyrimidinase (5, 6-Dihydrouracil), EC 3.5.2.2
   5,6-dihydrouracil + Water -> N-carbamoyl-beta-alaninate + proton  (cytosol)
   Genes: ECC84497_RS18870

7. Dihydropyrimidinase (Dihydrothymine), EC 3.5.2.2
   5,6-dihydrothymine + Water -> 3-Ureidoisobutyrate + proton  (cytosol)
   Genes: ECC84497_RS18870

8. DUTP Diphosphatase, EC 3.6.1.-, 3.6.1.23, 3.6.1.9
   dUTP + Water -> dUMP + proton + Diphosphate  (cytosol)
   Genes: (ECC84497_RS02535 or WP_000976070.1) or (WP_000892317.1 or ECC84497_RS03105 or WP_001305111.1)

9. 5-Methylcytosine aminohydrolase, EC 3.5.4.1
   5-Methylcytosine + Water + proton -> Ammonium + Thymine  (cytosol)
   Genes: ECC84497_RS13170 or WP_001298549.1

10. Thymidine Phosphorylase, EC 2.4.2.2, 2.4.2.4
   hydrogenphosphate + Thymidine <-> 2-Deoxy-D-ribose 1-phosphate + Thymine  (cytosol)
   Genes: ECC84497_RS09110 or WP_000477826.1

11. 5-Nucleotidase (UMP), EC 3.1.3.5
   Water + UMP -> hydrogenphosphate + Uridine  (cytosol)
   Genes: ECC84497_RS22155 or ECC84497_RS22170 or ECC84497_RS10935 or ECC84497_RS22165

12. 5-Nucleotidase (dCMP), EC 3.1.3.5, 3.1.3.89
   dCMP + Water -> Deoxycytidine + hydrogenphosphate  (cytosol)
   Genes: ECC84497_RS22165 or ECC84497_RS10935 or ECC84497_RS22170 or ECC84497_RS22155

13. Deoxycytidine Deaminase, EC 3.5.4.5
   Deoxycytidine + Water + proton -> Deoxyuridine + Ammonium  (cytosol)
   Genes: (ECC84497_RS09485 or WP_000553547.1) or ECC84497_RS11170

14. 5-Nucleotidase (CMP), EC 3.1.3.5, 3.1.3.91
   CMP + Water -> Cytidine + hydrogenphosphate  (cytosol)
   Genes: ECC84497_RS22165 or ECC84497_RS22170 or ECC84497_RS10935 or ECC84497_RS22155

15. Cytidine Deaminase, EC 3.5.4.5
   Cytidine + Water + proton -> Ammonium + Uridine  (cytosol)
   Genes: (WP_000553547.1 or ECC84497_RS09485) or ECC84497_RS11170

16. 5-Nucleotidase (dTMP), EC 3.1.3.35, 3.1.3.5, 3.1.3.89
   dTMP + Water -> hydrogenphosphate + Thymidine  (cytosol)
   Genes: ECC84497_RS22155 or ECC84497_RS22170 or ECC84497_RS10935 or ECC84497_RS22165

Genes: WP_000963841.1, ECC84497_RS13170, WP_001298549.1, WP_000553547.1, ECC84497_RS09485, ECC84497_RS11170, ECC84497_RS18870, ECC84497_RS02535, WP_000976070.1, WP_000892317.1, ECC84497_RS03105, WP_001305111.1, ECC84497_RS22165, ECC84497_RS22155, ECC84497_RS22170, ECC84497_RS10935, ECC84497_RS15555, WP_000045180.1, ECC84497_RS12385, ECC84497_RS09110, WP_000477826.1